Ascorbate and aldarate metabolism in Salmonella enterica subsp enterica serovar Agona str 41 E 09
Subsystem of AGORA2 Salmonella enterica subsp enterica serovar Agona str 41 E 09, a genome-scale metabolic model of Salmonella enterica subsp enterica serovar Agona str 41 E 09, version 2.01. It holds 9 reactions and 16 genes.

reaction | equation | compartment | EC | gene rule | PMID
2-Dehydro-3-deoxy-L-arabinonate hydro-lyase | 2-Dehydro-3-deoxy-L-pentonate -> 2,5-Dioxopentanoate + H2O | cytosol | 4.2.1.43 | WP_000048160.1 or SA41_RS19580 | -
L-ascorbate 6-phosphate lactonase | L-ascorbate-6-phosphate + H2O -> 3-keto-L-gulonate-6-phosphate + H+ | cytosol | 3.1.1.- | SA41_RS19455 | -
galactarate dehydratase | D-Galactarate -> 5-Dehydro-4-deoxy-D-glucarate + H2O | cytosol | 4.2.1.42 | (WP_000739136.1 or SA41_RS19985) or (SA41_RS22480 or WP_000697849.1 or SA41_RS20275 or WP_000822143.1) | -
5-Dehydro-4-deoxy-D-glucarate hydro-lyase (decarboxylating), irreversible | 5-Dehydro-4-deoxy-D-glucarate + H+ -> 2,5-Dioxopentanoate + CO2 + H2O | cytosol | - | WP_000565903.1 | -
5-dehydro-4-deoxyglucarate aldolase | 5-Dehydro-4-deoxy-D-glucarate -> 2-Hydroxy-3-oxopropanoate + Pyruvate | cytosol | 4.1.2.20 | SA41_RS19980 | -
2-dehydro-3-deoxyglucarate aldolase (EC 4.1.2.20) | 2-Hydroxy-3-oxopropanoate + Pyruvate <-> 2-Dehydro-3-deoxy-D-glucarate | cytosol | 4.1.2.20 | SA41_RS19980 | -
glucarate dehydratase | D-glucarate(2-) -> 5-Dehydro-4-deoxy-D-glucarate + H2O | cytosol | 4.2.1.40 | (WP_071591117.1 or WP_000107112.1 or SA41_RS18525) or WP_000282953.1 | -
D-glucarate hydro-lyase | D-glucarate(2-) -> 2-Dehydro-3-deoxy-D-glucarate + H2O | cytosol | 4.2.1.40 | (SA41_RS18525 or WP_071591117.1 or WP_000107112.1) or WP_000282953.1 | -
L-Gulono-1,4-lactone lactonohydrolase | L-gulono-1,4-lactone + H2O <-> L-gulonate + H+ | cytosol | - | WP_000560527.1 | -

Genes: WP_000048160.1, SA41_RS19580, SA41_RS19980, SA41_RS19455, WP_000565903.1, WP_000739136.1, SA41_RS19985, SA41_RS22480, WP_000697849.1, SA41_RS20275, WP_000822143.1, WP_071591117.1, WP_000107112.1, SA41_RS18525, WP_000282953.1, WP_000560527.1